Path2Models BMID000000141035: One carbon pool by folate
Organism: Helicobacter pylori ELS37
9 reactions and 5 genes.
The model assigns no subsystems; reactions are grouped by the KEGG pathway of their KEGG reaction, so a group may be only a fragment of its pathway. Arrows are two-way because the pipeline did not curate directions.

reaction | equation | compartment | EC | gene rule | PMID
MNXR16754_i: 5,10-methylenetetrahydrofolate,NADPH:dUMP C-methyltransferase | H(+) + (6R)-5,10-methylenetetrahydrofolate + dUMP + NADPH <-> dTMP + NADP(+) + (6S)-5,6,7,8-tetrahydrofolate | intracellular | 2.1.1.148 | HPELS_07885 | -
MNXR3642_i: 5,10-methylenetetrahydrofolate:NADP+ oxidoreductase | (6R)-5,10-methylenetetrahydrofolate + NADP(+) <-> (6R)-5,10-methenyltetrahydrofolate + NADPH | intracellular | 1.5.1.5 | HPELS_03685 | -
MNXR3641_i: 5,10-Methenyltetrahydrofolate 5-hydrolase (decyclizing) | H2O + (6R)-5,10-methenyltetrahydrofolate <-> H(+) + 10-formyltetrahydrofolate(2-) | intracellular | 3.5.4.9, 6.3.4.3 | HPELS_03685 | -
MNXR2317_i: 10-Formyltetrahydrofolate amidohydrolase | H2O + 10-formyltetrahydrofolate(2-) <-> H(+) + formate + (6S)-5,6,7,8-tetrahydrofolate | intracellular | 3.5.1.10 | HPELS_07370 | -
MNXR2619_i: 5,10-Methylenetetrahydrofolate:glycine hydroxymethyltransferase | (6R)-5,10-methylenetetrahydrofolate + H2O + glycine <-> L-serine + (6S)-5,6,7,8-tetrahydrofolate | intracellular | 2.1.2.1 | HPELS_05860 | -
MNXR55425_i: 10-Formyltetrahydrofolate:L-methionyl-tRNA N-formyltransferase | (6S)-5,6,7,8-tetrahydrofolate + N-formylmethionyl-tRNA(fMet) <-> 10-formyltetrahydrofolate(2-) + Met-tRNA(Met) | intracellular | 2.1.2.9 | HPELS_00955 | -
MNXR14750_i: 5,10-Methylenetetrahydrofolate:D-alanine 2-hydroxymethyltransferase | D-alanine zwitterion + (6R)-5,10-methylenetetrahydrofolate + H2O <-> 2-methylserine zwitterion + (6S)-5,6,7,8-tetrahydrofolate | intracellular | 2.1.2.7 | HPELS_05860 | -
MNXR55550_i: S-aminomethyldihydrolipoylprotein:(6S)-tetrahydrofolate aminomethyltransferase (ammonia-forming) | NH4(+) + dihydrolipoylprotein + (6R)-5,10-methylenetetrahydrofolate <-> (6S)-5,6,7,8-tetrahydrofolate + S(8)-aminomethyldihydrolipoylprotein | intracellular | 2.1.2.10 | HPELS_05860 | -
MNXR3643_i: 5,10-methylenetetrahydrofolate:NAD+ oxidoreductase | (6R)-5,10-methylenetetrahydrofolate + NAD(+) <-> NADH(2-) + (6R)-5,10-methenyltetrahydrofolate | intracellular | 1.5.1.15, 1.5.1.5 | HPELS_03685 | -

Genes: HPELS_07885, HPELS_05860, HPELS_07370, HPELS_03685, HPELS_00955